GDP-mannose biosynthesis in Thalassiosira pseudonana
Subsystem of phaeogem Thalassiosira pseudonana, a genome-scale metabolic model of Thalassiosira pseudonana. It holds 3 reactions and 10 genes.

- α-D-glucose 6-phosphate <=> β-D-fructofuranose 6-phosphate in the cytosol. glucose-6-phosphate isomerase, encoded by (THAPSDRAFT_38266) or (THAPSDRAFT_270302) or (THAPSDRAFT_270301) or (THAPSDRAFT_bd780) or (THAPSDRAFT_39973).
- D-mannopyranose 6-phosphate <=> β-D-fructofuranose 6-phosphate in the cytosol. D-mannose-6-phosphate aldose-ketose-isomerase, encoded by (THAPSDRAFT_9679) or (THAPS_17262) or (THAPSDRAFT_bd780).
- α-D-mannose 1-phosphate <=> D-mannopyranose 6-phosphate in the cytosol. phosphomannomutase, encoded by (THAPSDRAFT_22301) or (THAPSDRAFT_25753) or (THAPS_263111).

Genes: THAPSDRAFT_9679, THAPS_17262, THAPSDRAFT_bd780, THAPSDRAFT_38266, THAPSDRAFT_270302, THAPSDRAFT_270301, THAPSDRAFT_39973, THAPSDRAFT_22301, THAPSDRAFT_25753, THAPS_263111